Organism: Rattus norvegicus
Category: Metabolic

Summary:
A triglyceride (TG, triacylglycerol, TAG, or triacylglyceride) is an ester derived from glycerol and three fatty acids. Triglycerides are the main constituents of body fat in humans and other animals, as well as vegetable fat. They are also present in the blood to enable the bidirectional transference of adipose fat and blood glucose from the liver, and are a major component of human skin oils (Wikipedia). De novo biosynthesis of triglycerides is also known as the phosphatidic acid pathway, and it is mainly associated with the liver and adipose tissue. All membrane-localized enzymes are coloured dark green in the image. First, dihydroxyacetone phosphate (or glycerone phosphate) from glycolysis is used by the cytosolic enzyme glycerol-3-phosphate dehydrogenase [NAD(+)] to synthesize sn-glycerol 3-phosphate. Second, the mitochondrial outer membrane enzyme glycerol-3-phosphate acyltransferase esterifies an acyl-group to the sn-1 position of sn-glycerol 3-phosphate to form 1-acyl-sn-glycerol 3-phosphate (lysophosphatidic acid or LPA). The next three steps are localized to the endoplasmic reticulum membrane. The enzyme 1-acyl-sn-glycerol-3-phosphate acyltransferase converts LPA into phosphatidic acid (1,2-diacyl-sn-glycerol 3-phosphate) by esterifying an acyl-group to the sn-2 position of the glycerol backbone. Next, magnesium-dependent phosphatidate phosphatase catalyzes the conversion of phosphatidic acid into diacylglycerol. Last, the enzyme diacylglycerol O-acyltransferase synthesizes triacylglycerol from diacylglycerol and a fatty acyl-CoA.

Proteins:
Glycerol-3-phosphate dehydrogenase [NAD(+)] (Gpd1l, D3ZAP9); Glycerol-3-phosphate acyltransferase 2, mitochondrial (Gpat2, D3ZI76); 1-acylglycerol-3-phosphate O-acyltransferase 1; Lipin 2; Diacylglycerol O-acyltransferase 1 (Dgat1, Q9ERM3)

Metabolites:
Coenzyme A; DG(18:1(9Z)/22:2(13Z,16Z)/0:0); Dihydroxyacetone phosphate; Docosadienoyl-CoA; Glycerol 3-phosphate; Hydrogen Ion; LPA(18:1(9Z)/0:0); NAD; NADH; Nervonoyl-CoA; Oleoyl-CoA; PA(18:1(9Z)/22:2(13Z,16Z)); Phosphate; TG(18:1(9Z)/22:2(13Z,16Z)/24:1(15Z)); Water

Reactions:
1. NADH + Dihydroxyacetone phosphate + Hydrogen Ion => NAD + Glycerol 3-phosphate; enzyme: Glycerol-3-phosphate dehydrogenase [NAD(+)], cytoplasmic (Gpd1l)
2. Oleoyl-CoA + Glycerol 3-phosphate => Coenzyme A + LPA(18:1(9Z)/0:0); enzyme: Glycerol-3-phosphate acyltransferase 2, mitochondrial (Gpat2)
3. Transport: LPA(18:1(9Z)/0:0) [Mitochondrial Outer Membrane] => LPA(18:1(9Z)/0:0) [Endoplasmic Reticulum Membrane]
4. LPA(18:1(9Z)/0:0) + Docosadienoyl-CoA => Coenzyme A + PA(18:1(9Z)/22:2(13Z,16Z)); enzyme: 1-acylglycerol-3-phosphate O-acyltransferase 1
5. Water + PA(18:1(9Z)/22:2(13Z,16Z)) => DG(18:1(9Z)/22:2(13Z,16Z)/0:0) + Phosphate; enzyme: Lipin 2
6. Nervonoyl-CoA + DG(18:1(9Z)/22:2(13Z,16Z)/0:0) => Coenzyme A + TG(18:1(9Z)/22:2(13Z,16Z)/24:1(15Z)); enzyme: Diacylglycerol O-acyltransferase (Dgat1)

Linked pathways:
Glycolysis via Dihydroxyacetone phosphate

Pathway: De Novo Triacylglycerol Biosynthesis TG(18:1(9Z)/22:2(13Z,16Z)/24:1(15Z)) (SMP0090629, PW091649)